One subsystem of KB1 (AGStecher/OMM12-Resource), a genome-scale metabolic model of Enterococcus faecalis: 19 reactions and 1 gene.

1. Succinyl-CoA:acetyl-CoA C-acyltransferase, EC 2.3.1.9, 2.3.1.16
   CoA + 3-Oxoadipyl-CoA → Acetyl-CoA + Succinyl-CoA  (cytosol)
   Genes: QQR12065_1

2. acetyl-CoA:propanoyl-CoA 2-C-acetyltransferase, EC 2.3.1.9, 2.3.1.16
   Acetyl-CoA + Propionyl-CoA ⇌ CoA + 2-Methylacetoacetyl-CoA  (cytosol)
   Genes: QQR12065_1

3. butanoyl-CoA:acetyl-CoA C-butanoyltransferase, EC 2.3.1.9, 2.3.1.16
   Acetyl-CoA + Butyryl-CoA ⇌ CoA + 3-Oxohexanoyl-CoA  (cytosol)
   Genes: QQR12065_1

4. Octanoyl-CoA:acetyl-CoA C-acyltransferase, EC 2.3.1.9, 2.3.1.16
   Acetyl-CoA + Octanoyl-CoA ⇌ CoA + 3-Oxodecanoyl-CoA  (cytosol)
   Genes: QQR12065_1

5. myristoyl-CoA:acetylCoA C-myristoyltransferase, EC 2.3.1.9, 2.3.1.16
   Acetyl-CoA + Myristoyl-CoA ⇌ CoA + 3-Oxopalmitoyl-CoA  (cytosol)
   Genes: QQR12065_1

6. Decanoyl-CoA:acetyl-CoA C-acyltransferase, EC 2.3.1.9, 2.3.1.16
   Acetyl-CoA + Decanoyl-CoA ⇌ CoA + 3-Oxododecanoyl-CoA  (cytosol)
   Genes: QQR12065_1

7. Hexanoyl-CoA:acetyl-CoA C-acyltransferase, EC 2.3.1.9, 2.3.1.16
   Acetyl-CoA + Hexanoyl-CoA ⇌ CoA + 3-Oxooctanoyl-CoA  (cytosol)
   Genes: QQR12065_1

8. rxn03796, EC 2.3.1.9, 2.3.1.16
   CoA + Benzoyl acetyl-CoA ⇌ H+ + Acetyl-CoA + Benzoyl-CoA  (cytosol)
   Genes: QQR12065_1

9. Acyl-CoA:acetyl-CoA C-acyltransferase, EC 2.3.1.9, 2.3.1.16
   Acetyl-CoA + Acyl-CoA ⇌ CoA + 3-Oxoacyl-CoA  (cytosol)
   Genes: QQR12065_1

10. Lauroyl-CoA:acetyl-CoA C-acyltransferase, EC 2.3.1.9, 2.3.1.16
   Acetyl-CoA + Lauroyl-CoA ⇌ CoA + 3-Oxotetradecanoyl-CoA  (cytosol)
   Genes: QQR12065_1

11. rxn07681, EC 2.3.1.9, 2.3.1.16
   Acetyl-CoA + OPC6-CoA ⇌ CoA + 3-Oxo-OPC8-CoA  (cytosol)
   Genes: QQR12065_1

12. rxn07685, EC 2.3.1.9, 2.3.1.16
   Acetyl-CoA + OPC4-CoA ⇌ CoA + 3-Oxo-OPC6-CoA  (cytosol)
   Genes: QQR12065_1

13. rxn07689, EC 2.3.1.9, 2.3.1.16
   Acetyl-CoA + (+)-7-Isojasmonic acid CoA ⇌ CoA + 3-Oxo-OPC4-CoA  (cytosol)
   Genes: QQR12065_1

14. rxn07727, EC 2.3.1.9, 2.3.1.16
   Acetyl-CoA + (4Z,7Z,10Z,13Z,16Z,19Z)-Docosahexaenoyl-CoA ⇌ CoA + (6Z,9Z,12Z,15Z,18Z,21Z)-3-Oxotetracosahexa-6,9,12,15,18,21-enoyl-CoA  (cytosol)
   Genes: QQR12065_1

15. rxn07743, EC 2.3.1.9, 2.3.1.16
   Acetyl-CoA + (4Z,7Z,10Z,13Z,16Z)-Docosapentaenoyl-CoA ⇌ CoA + (6Z,9Z,12Z,15Z,18Z)-3-Oxotetracosapenta-6,9,12,15,18-enoyl-CoA  (cytosol)
   Genes: QQR12065_1

16. 7-methyl-3-oxo-6-octenoyl-CoA:acetyl-CoA C-acyltransferase, EC 2.3.1.9, 2.3.1.16
   CoA + 7-Methyl-3-oxo-6-octenoyl-CoA ⇌ Acetyl-CoA + 5-Methylhex-4-enoyl-CoA  (cytosol)
   Genes: QQR12065_1

17. 3-methylcrotonyl-CoA:acetyl-CoA C-acyltransferase, EC 2.3.1.9, 2.3.1.16
   CoA + 5-Methyl-3-oxo-4-hexenoyl-CoA ⇌ H+ + Acetyl-CoA + Dimethylacryloyl-CoA  (cytosol)
   Genes: QQR12065_1

18. acetyl-CoA C-acyltransferase, putative / 3-ketoacyl-CoA thiolase, putative, EC 2.3.1.9, 2.3.1.16
   CoA + 3alpha,7alpha-Dihydroxy-5beta-24-oxocholestanoyl-CoA → Propionyl-CoA + Chenodeoxyglycocholoyl-CoA  (cytosol)
   Genes: QQR12065_1

19. 3-ketoacyl-CoA thiolase, EC 2.3.1.9, 2.3.1.16
   CoA + 3-Oxostearoyl-CoA → H+ + Acetyl-CoA + Palmitoyl-CoA  (cytosol)
   Genes: QQR12065_1

Subsystem: (8E,10E)-dodeca-8,10-dienol biosynthesis